Dechloromonas_aromatica_RCB_SEED_model (elenagasl/regolith-fertilization-models): Ascorbate and aldarate metabolism
Organism: Dechloromonas aromatica RCB
4 reactions and 4 genes.
The model file names no subsystems; reactions are grouped by the subsystem or pathway that their identifiers have in BiGG, VMH, KEGG or MetaCyc, so a group may be only a fragment of its pathway.

- D-Mucic acid => H2O + 5-Dehydro-4-deoxy-D-glucarate in the cytosol_0. galactarate hydro lyase 5 dehydro 4 deoxy D glucarate forming (EC 4.2.1.42), encoded by fig|159087.6.peg.1238.
- H+ + 5-Dehydro-4-deoxy-D-glucarate => H2O + CO2 + 2,5-Dioxopentanoate in the cytosol_0. 5-Dehydro-4-deoxy-D-glucarate hydro-lyase (decarboxylating) (EC 4.2.1.41), encoded by fig|159087.6.peg.1254.
- GDP-L-gulose <=> GDP-L-galactose in the cytosol_0. rxn07488 (EC 5.1.3.-), encoded by fig|159087.6.peg.3917.
- Phosphate + H+ + GDP-L-galactose <=> GDP + L-Galactose 1-phosphate in the cytosol_0. rxn07493 (EC 2.7.7.-, 2.7.7.69), encoded by fig|159087.6.peg.4123.